Nucleotide Salvage Pathway in an organism or community that the file does not name
Subsystem of Nmb_iTM560 (Fxe/biomodels), a genome-scale metabolic model of an organism or community that the file does not name. It holds 54 reactions and 20 genes.
The model file names no subsystems; reactions are grouped by the subsystem or pathway that their identifiers have in BiGG, VMH, KEGG or MetaCyc, so a group may be only a fragment of its pathway.

reaction | equation | compartment | EC | gene rule | PMID
Adenylate kinase | AMP C10H12N5O7P + ATP C10H12N5O13P3 <-> 2 ADP C10H12N5O10P2 | cytosol | 2.7.4.3 | NMB0823 | -
Adentylate kinase (GTP) | AMP C10H12N5O7P + GTP C10H12N5O14P3 <-> ADP C10H12N5O10P2 + GDP C10H12N5O11P2 | cytosol | 2.7.4.10, 2.7.4.4 | NMB0823 | -
ADPribose diphosphatase | ADPribose C15H21N5O14P2 + H2O -> AMP C10H12N5O7P + 2 H+ + Alpha-D-Ribose 5-phosphate | cytosol | 3.6.1.13 | NMB1064 | -
Adenine phosphoribosyltransferase | Adenine + 5-Phospho-alpha-D-ribose 1-diphosphate <-> AMP C10H12N5O7P + Diphosphate | cytosol | 2.4.2.7, 2.4.2.8 | NMB1662 | -
ATP amine hydrolysis (spontaneous) | ATP C10H12N5O13P3 + H2O + H+ -> ITP C10H11N4O14P3 + Ammonium | cytosol | 3.5.4.17, 3.5.4.18 | Sgene | -
Adentylate kinase (ITP) | AMP C10H12N5O7P + ITP C10H11N4O14P3 <-> ADP C10H12N5O10P2 + IDP C10H11N4O11P2 | cytosol | - | NMB0823 | -
Nucleoside-triphosphatase (ITP) | H2O + ITP C10H11N4O14P3 -> H+ + IDP C10H11N4O11P2 + Phosphate | cytosol | 3.6.1, 3.6.1.5 | NMB0639 | -
Nucleoside triphosphate pyrophosphorylase (itp) | H2O + ITP C10H11N4O14P3 -> H+ + IMP C10H11N4O8P + Diphosphate | cytosol | 3.6.1.-, 3.6.1.8, 3.6.1.9 | NMB0639 | -
5'-nucleotidase (IMP) | H2O + IMP C10H11N4O8P -> Inosine + Phosphate | cytosol | 3.1.3.5, 3.1.3.99 | NMB1484 | -
Cytidylate kinase (dCMP) | ATP C10H12N5O13P3 + DCMP C9H12N3O7P <-> ADP C10H12N5O10P2 + DCDP C9H12N3O10P2 | cytosol | 2.7.4.13, 2.7.4.14, 2.7.4.25 | NMB1300 | -
Nucleoside-diphosphate kinase (ATP:dCDP) | ATP C10H12N5O13P3 + DCDP C9H12N3O10P2 <-> ADP C10H12N5O10P2 + DCTP C9H12N3O13P3 | cytosol | 2.7.4.6 | NMB1307 | -
DCTP deaminase | DCTP C9H12N3O13P3 + H2O + H+ -> DUTP C9H11N2O14P3 + Ammonium | cytosol | 3.5.4.13 | NMB0849 | -
DUTP diphosphatase | DUTP C9H11N2O14P3 + H2O -> DUMP C9H11N2O8P + H+ + Diphosphate | cytosol | 3.6.1.-, 3.6.1.23, 3.6.1.9 | NMB0893 | -
Thymidylate synthase | DUMP C9H11N2O8P + 5,10-Methylenetetrahydrofolate -> 7,8-Dihydrofolate + DTMP C10H13N2O8P | cytosol | 2.1.1.45 | NMB1709 | -
DTMP kinase | ATP C10H12N5O13P3 + DTMP C10H13N2O8P <-> ADP C10H12N5O10P2 + DTDP C10H13N2O11P2 | cytosol | 2.7.4.12, 2.7.4.13, 2.7.4.9 | NMB0670 | -
Nucleoside-diphosphate kinase (ATP:dTDP) | ATP C10H12N5O13P3 + DTDP C10H13N2O11P2 <-> ADP C10H12N5O10P2 + DTTP C10H13N2O14P3 | cytosol | 2.7.4.6 | NMB1307 | -
5'-nucleotidase (dTMP) | DTMP C10H13N2O8P + H2O -> Phosphate + Thymidine C10H14N2O5 | cytosol | 3.1.3.35, 3.1.3.5, 3.1.3.89 | NMB1484 | -
Uridylate kinase (dUMP) | ATP C10H12N5O13P3 + DUMP C9H11N2O8P <-> ADP C10H12N5O10P2 + DUDP C9H11N2O11P2 | cytosol | 2.7.4.13, 2.7.4.4, 2.7.4.9 | NMB0670 | -
Nucleoside-diphosphate kinase (ATP:dUDP) | ATP C10H12N5O13P3 + DUDP C9H11N2O11P2 <-> ADP C10H12N5O10P2 + DUTP C9H11N2O14P3 | cytosol | 2.7.4.6 | NMB1307 | -
Deoxyadenylate kinase | ATP C10H12N5O13P3 + DAMP C10H12N5O6P <-> ADP C10H12N5O10P2 + DADP C10H12N5O9P2 | cytosol | 2.7.4.11, 2.7.4.13, 2.7.4.3 | NMB0823 | -
Nucleoside-diphosphate kinase (ATP:dADP) | ATP C10H12N5O13P3 + DADP C10H12N5O9P2 <-> ADP C10H12N5O10P2 + DATP C10H12N5O12P3 | cytosol | 2.7.4.6 | NMB0089 or NMB1307 | -
DATP amine hydrolysis (spontaneous) | DATP C10H12N5O12P3 + H2O + H+ -> DITP(4-) + Ammonium | cytosol | - | Sgene | -
Nucleoside triphosphate pyrophosphorylase (ditp) | DITP(4-) + H2O -> DIMP C10H12N4O7P + H+ + Diphosphate | cytosol | 3.6.1.-, 3.6.1.66 | NMB0639 | -
Deoxyguanylate kinase (dGMP:ATP) | ATP C10H12N5O13P3 + DGMP C10H12N5O7P <-> ADP C10H12N5O10P2 + DGDP C10H12N5O10P2 | cytosol | 2.7.4.12, 2.7.4.13, 2.7.4.8 | NMB1661 | -
Nucleoside-diphosphate kinase (ATP:dGDP) | ATP C10H12N5O13P3 + DGDP C10H12N5O10P2 <-> ADP C10H12N5O10P2 + DGTP C10H12N5O13P3 | cytosol | 2.7.4.6 | NMB0089 or NMB1307 | -
GTP amine hydrolysis (spontaneous) | GTP C10H12N5O14P3 + H2O + H+ -> Ammonium + XTP | cytosol | - | Sgene | -
Nucleoside triphosphate pyrophosphorylase (xtp) | H2O + XTP -> H+ + Diphosphate + Xanthosine 5'-phosphate | cytosol | 3.6.1.-, 3.6.1.66 | NMB0639 | -
5'-nucleotidase (XMP) | H2O + Xanthosine 5'-phosphate -> Phosphate + Xanthosine | cytosol | 3.1.3.5 | NMB1484 | -
Guanine phosphoribosyltransferase | Guanine + 5-Phospho-alpha-D-ribose 1-diphosphate -> GMP C10H12N5O8P + Diphosphate | cytosol | 2.4.2.22, 2.4.2.7, 2.4.2.8 | NMB2047 or NMB1662 | -
Guanylate kinase (GMP:ATP) | ATP C10H12N5O13P3 + GMP C10H12N5O8P <-> ADP C10H12N5O10P2 + GDP C10H12N5O11P2 | cytosol | 2.7.4.8 | NMB1661 | -
5'-nucleotidase (GMP) | GMP C10H12N5O8P + H2O -> Guanosine + Phosphate | cytosol | 3.1.3.5 | NMB1484 | -
Hypoxanthine phosphoribosyltransferase (Hypoxanthine) | Hypoxanthine + 5-Phospho-alpha-D-ribose 1-diphosphate -> IMP C10H11N4O8P + Diphosphate | cytosol | 2.4.2.8 | NMB2047 | -
Nucleoside-diphosphate kinase (ATP:GDP) | ATP C10H12N5O13P3 + GDP C10H12N5O11P2 <-> ADP C10H12N5O10P2 + GTP C10H12N5O14P3 | cytosol | 2.7.4.6 | NMB0089 or NMB1307 | -
Nicotinate-nucleotide adenylyltransferase | ATP C10H12N5O13P3 + H+ + Nicotinate D-ribonucleotide <-> Deamino-NAD+ + Diphosphate | cytosol | 2.7.7.1, 2.7.7.18 | NMB2024 | -
5'-nucleotidase (dCMP) | DCMP C9H12N3O7P + H2O -> Deoxycytidine + Phosphate | cytosol | 3.1.3.5, 3.1.3.89 | NMB1484 | -
5'-nucleotidase (dAMP) | DAMP C10H12N5O6P + H2O -> Deoxyadenosine + Phosphate | cytosol | 3.1.3.5, 3.1.3.89 | NMB1484 | -
5'-nucleotidase (AMP) | AMP C10H12N5O7P + H2O -> Adenosine + Phosphate | cytosol | 3.1.3.5 | NMB1484 | -
5'-nucleotidase (dGMP) | DGMP C10H12N5O7P + H2O -> Deoxyguanosine + Phosphate | cytosol | 3.1.3.5, 3.1.3.89 | NMB1484 | -
Nucleoside-triphosphatase (GTP) | GTP C10H12N5O14P3 + H2O -> GDP C10H12N5O11P2 + H+ + Phosphate | cytosol | 3.6.1.15, 3.6.1.5, 3.6.5.1 | NMB0639 | -
Nucleoside triphosphate pyrophosphorylase (gtp) | GTP C10H12N5O14P3 + H2O -> GMP C10H12N5O8P + H+ + Diphosphate | cytosol | 3.6.1.-, 3.6.1.8, 3.6.1.9 | NMB0639 | -
Ribonucleoside-diphosphate reductase (ADP) | ADP C10H12N5O10P2 + Reduced thioredoxin -> DADP C10H12N5O9P2 + H2O + Oxidized thioredoxin | cytosol | 1.17.4.1 | NMB1291 and NMB1288 | -
Ribonucleoside-diphosphate reductase (GDP) | GDP C10H12N5O11P2 + Reduced thioredoxin -> DGDP C10H12N5O10P2 + H2O + Oxidized thioredoxin | cytosol | 1.17.4.1 | NMB1291 and NMB1288 | -
Uracil phosphoribosyltransferase | 5-Phospho-alpha-D-ribose 1-diphosphate + Uracil -> Diphosphate + UMP C9H11N2O9P | cytosol | 2.4.2.9 | NMB0774 | -
5'-nucleotidase (UMP) | H2O + UMP C9H11N2O9P -> Phosphate + Uridine | cytosol | 3.1.3.5 | NMB1484 | -
UMP kinase | ATP C10H12N5O13P3 + UMP C9H11N2O9P <-> ADP C10H12N5O10P2 + UDP C9H11N2O12P2 | cytosol | 2.7.4.14, 2.7.4.22, 2.7.4.4 | NMB2103 or NMB1300 | -
Nucleoside-diphosphate kinase (ATP:UDP) | ATP C10H12N5O13P3 + UDP C9H11N2O12P2 <-> ADP C10H12N5O10P2 + UTP C9H11N2O15P3 | cytosol | 2.7.4.6 | NMB1307 | -
Ribonucleoside-diphosphate reductase (UDP) | Reduced thioredoxin + UDP C9H11N2O12P2 -> DUDP C9H11N2O11P2 + H2O + Oxidized thioredoxin | cytosol | 1.17.4.1 | NMB1291 and NMB1288 | -
Xanthine phosphoribosyltransferase | 5-Phospho-alpha-D-ribose 1-diphosphate + Xanthine -> Diphosphate + Xanthosine 5'-phosphate | cytosol | 2.4.2.22, 2.4.2.8 | NMB2047 | -
Cytidylate kinase (CMP) | ATP C10H12N5O13P3 + CMP C9H12N3O8P <-> ADP C10H12N5O10P2 + CDP C9H12N3O11P2 | cytosol | 2.7.4.14, 2.7.4.25 | NMB1300 | -
Nucleoside-diphosphate kinase (ATP:CDP) | ATP C10H12N5O13P3 + CDP C9H12N3O11P2 <-> ADP C10H12N5O10P2 + CTP C9H12N3O14P3 | cytosol | 2.7.4.6 | NMB1307 | -
Nucleoside-triphosphatase (CTP) | CTP C9H12N3O14P3 + H2O -> CDP C9H12N3O11P2 + H+ + Phosphate | cytosol | 3.6.1.15, 3.6.1.5 | NMB0639 | -
Ribonucleoside-diphosphate reductase (CDP) | CDP C9H12N3O11P2 + Reduced thioredoxin -> DCDP C9H12N3O10P2 + H2O + Oxidized thioredoxin | cytosol | 1.17.4.1 | NMB1291 and NMB1288 | -
Nucleoside triphosphate pyrophosphorylase (ctp) | CTP C9H12N3O14P3 + H2O -> CMP C9H12N3O8P + H+ + Diphosphate | cytosol | 3.6.1.65, 3.6.1.8, 3.6.1.9 | NMB0639 | -
5'-nucleotidase (CMP) | CMP C9H12N3O8P + H2O -> Cytidine + Phosphate | cytosol | 3.1.3.5, 3.1.3.91 | NMB1484 | -